Aminoacyl-tRNA biosynthesis - Faecalibacterium prausnitzii L2-6
KEGG pathway fpr00970
Organism: Faecalibacterium prausnitzii L2-6 (Prokaryotes > Bacteria > Clostridia > Faecalibacterium)
The steps and any description are KEGG's general ones. This genome's genes are matched to them by orthology.
Class: Genetic Information Processing > Translation

[Reactions]
L-Tyrosine => L-Tyrosyl-tRNA(Tyr). ATP + L-Tyrosine + tRNA(Tyr) <=> AMP + Diphosphate + L-Tyrosyl-tRNA(Tyr) (R02918, EC 6.1.1.1). Catalysed by tyrosyl-tRNA synthetase: FP2_07820.
L-Alanine => L-Alanyl-tRNA. ATP + L-Alanine + tRNA(Ala) <=> AMP + Diphosphate + L-Alanyl-tRNA (R03038, EC 6.1.1.7). Catalysed by alanyl-tRNA synthetase: FP2_13490, FP2_21120.
L-Arginine => L-Arginyl-tRNA(Arg). ATP + L-Arginine + tRNA(Arg) <=> AMP + Diphosphate + L-Arginyl-tRNA(Arg) (R03646, EC 6.1.1.19). Catalysed by arginyl-tRNA synthetase: FP2_02370.
L-Asparagine => L-Asparaginyl-tRNA(Asn). ATP + L-Asparagine + tRNA(Asn) <=> AMP + Diphosphate + L-Asparaginyl-tRNA(Asn) (R03648, EC 6.1.1.22). Catalysed by asparaginyl-tRNA synthetase: FP2_12170.
L-Cysteine => L-Cysteinyl-tRNA(Cys). ATP + L-Cysteine + tRNA(Cys) <=> AMP + Diphosphate + L-Cysteinyl-tRNA(Cys) (R03650, EC 6.1.1.16). Catalysed by cysteinyl-tRNA synthetase: FP2_15130.
L-Glutamine => Glutaminyl-tRNA. ATP + L-Glutamine + tRNA(Gln) <=> AMP + Diphosphate + Glutaminyl-tRNA (R03652, EC 6.1.1.18). Catalysed by glutaminyl-tRNA synthetase: FP2_23770.
Glycine => Glycyl-tRNA(Gly). ATP + Glycine + tRNA(Gly) <=> AMP + Diphosphate + Glycyl-tRNA(Gly) (R03654, EC 6.1.1.14). Catalysed by glycyl-tRNA synthetase: FP2_30220.
L-Histidine => L-Histidyl-tRNA(His). ATP + L-Histidine + tRNA(His) <=> AMP + Diphosphate + L-Histidyl-tRNA(His) (R03655, EC 6.1.1.21). Catalysed by histidyl-tRNA synthetase: FP2_16140.
L-Leucine => L-Leucyl-tRNA. ATP + L-Leucine + tRNA(Leu) <=> AMP + Diphosphate + L-Leucyl-tRNA (R03657, EC 6.1.1.4). Catalysed by leucyl-tRNA synthetase: FP2_02300.
L-Lysine => L-Lysyl-tRNA. ATP + L-Lysine + tRNA(Lys) <=> AMP + Diphosphate + L-Lysyl-tRNA (R03658, EC 6.1.1.6). Catalysed by lysyl-tRNA synthetase, class II: FP2_23910.
L-Methionine => L-Methionyl-tRNA. ATP + L-Methionine + tRNA(Met) <=> AMP + Diphosphate + L-Methionyl-tRNA (R03659, EC 6.1.1.10). Catalysed by methionyl-tRNA synthetase: FP2_30780.
L-Methionyl-tRNA + 10-Formyltetrahydrofolate <=> Tetrahydrofolate + N-Formylmethionyl-tRNA (R03940, EC 2.1.2.9). Catalysed by methionyl-tRNA formyltransferase: FP2_06080.
L-Phenylalanine => L-Phenylalanyl-tRNA(Phe). ATP + L-Phenylalanine + tRNA(Phe) <=> AMP + Diphosphate + L-Phenylalanyl-tRNA(Phe) (R03660, EC 6.1.1.20). Catalysed by phenylalanyl-tRNA synthetase alpha chain: FP2_18670; phenylalanyl-tRNA synthetase beta chain: FP2_18680.
L-Proline => L-Prolyl-tRNA(Pro). ATP + L-Proline + tRNA(Pro) <=> AMP + Diphosphate + L-Prolyl-tRNA(Pro) (R03661, EC 6.1.1.15). Catalysed by prolyl-tRNA synthetase: FP2_15820.
L-Serine => L-Seryl-tRNA(Ser). ATP + L-Serine + tRNA(Ser) <=> AMP + Diphosphate + L-Seryl-tRNA(Ser) (R03662, EC 6.1.1.11). Catalysed by seryl-tRNA synthetase: FP2_20240.
L-Threonine => L-Threonyl-tRNA(Thr). ATP + L-Threonine + tRNA(Thr) <=> AMP + Diphosphate + L-Threonyl-tRNA(Thr) (R03663, EC 6.1.1.3). Catalysed by threonyl-tRNA synthetase: FP2_13630.
L-Tryptophan => L-Tryptophanyl-tRNA(Trp). ATP + L-Tryptophan + tRNA(Trp) <=> AMP + Diphosphate + L-Tryptophanyl-tRNA(Trp) (R03664, EC 6.1.1.2). Catalysed by tryptophanyl-tRNA synthetase: FP2_13660.
L-Valine => L-Valyl-tRNA(Val). ATP + L-Valine + tRNA(Val) <=> AMP + Diphosphate + L-Valyl-tRNA(Val) (R03665, EC 6.1.1.9). Catalysed by valyl-tRNA synthetase: FP2_27060.
L-Serine => L-Seryl-tRNA(Sec). ATP + L-Serine + tRNA(Sec) <=> AMP + Diphosphate + L-Seryl-tRNA(Sec) (R08218, EC 6.1.1.11). Catalysed by seryl-tRNA synthetase: FP2_20240.

[Other genes on the map]
FP2_T_32700: FP2_T_32700 [K14218]
FP2_T_32710: FP2_T_32710 [K14218]
FP2_T_32930: FP2_T_32930 [K14218]
FP2_T_33060: FP2_T_33060 [K14218]
FP2_T_32910: FP2_T_32910 [K14219]
FP2_T_33040: FP2_T_33040 [K14219]
FP2_T_33050: FP2_T_33050 [K14219]
FP2_T_33140: FP2_T_33140 [K14219]
FP2_T_32800: FP2_T_32800 [K14220]
FP2_T_33110: FP2_T_33110 [K14220]
FP2_T_32870: FP2_T_32870 [K14221]
FP2_T_32970: FP2_T_32970 [K14221]
FP2_T_33010: FP2_T_33010 [K14221]
FP2_T_32890: FP2_T_32890 [K14222]
FP2_T_32600: FP2_T_32600 [K14223]
FP2_T_32770: FP2_T_32770 [K14223]
FP2_T_32780: FP2_T_32780 [K14223]
FP2_T_32680: FP2_T_32680 [K14224]
FP2_T_33100: FP2_T_33100 [K14224]
FP2_T_32860: FP2_T_32860 [K14225]
FP2_T_32880: FP2_T_32880 [K14225]
FP2_T_32990: FP2_T_32990 [K14225]
FP2_T_33030: FP2_T_33030 [K14225]
FP2_T_33070: FP2_T_33070 [K14225]
FP2_T_33170: FP2_T_33170 [K14225]
FP2_T_32920: FP2_T_32920 [K14226]
FP2_T_32620: FP2_T_32620 [K14228]
FP2_T_32750: FP2_T_32750 [K14228]
FP2_T_32810: FP2_T_32810 [K14228]
FP2_T_32940: FP2_T_32940 [K14228]
FP2_T_33150: FP2_T_33150 [K14228]
FP2_T_33160: FP2_T_33160 [K14228]
FP2_T_32840: FP2_T_32840 [K14229]
FP2_T_33090: FP2_T_33090 [K14229]
FP2_T_32640: FP2_T_32640 [K14230]
FP2_T_32650: FP2_T_32650 [K14230]
FP2_T_32670: FP2_T_32670 [K14230]
FP2_T_32950: FP2_T_32950 [K14230]
FP2_T_32850: FP2_T_32850 [K14231]
FP2_T_33020: FP2_T_33020 [K14231]
FP2_T_32630: FP2_T_32630 [K14232]
FP2_T_32660: FP2_T_32660 [K14232]
FP2_T_32730: FP2_T_32730 [K14232]
FP2_T_32790: FP2_T_32790 [K14232]
FP2_T_32690: FP2_T_32690 [K14233]
FP2_T_32830: FP2_T_32830 [K14233]
FP2_T_33120: FP2_T_33120 [K14233]
FP2_T_33130: FP2_T_33130 [K14233]
FP2_T_32590: FP2_T_32590 [K14234]
FP2_T_32610: FP2_T_32610 [K14234]
FP2_T_32740: FP2_T_32740 [K14234]
FP2_T_32980: FP2_T_32980 [K14234]
FP2_T_32960: FP2_T_32960 [K14235]
FP2_T_32820: FP2_T_32820 [K14236]
FP2_T_32900: FP2_T_32900 [K14236]
FP2_T_32720: FP2_T_32720 [K14237]
FP2_T_32760: FP2_T_32760 [K14237]
FP2_T_33000: FP2_T_33000 [K14237]
FP2_T_33080: FP2_T_33080 [K14237]
